filtered-Reactions.tbl (DriesClose/Validation-PaRMMoSaHN): C4 photosynthetic carbon assimilation cycle, NADP-ME type
Organism: an organism or community that the file does not name
3 reactions and 5 genes.

- NADP + L-Malate -> CO2 + Pyruvate + NADPH in the cytosol. (S)-Malate:NADP+ oxidoreductase(oxaloacetate-decarboxylating) (EC 1.1.1.40), encoded by NOEMGP_00400. KEGG R00216; MetaNetX MNXR101443.
- Pyruvate + ATP + Phosphate -> 2 H+ + AMP + PPi + Phosphoenolpyruvate in the cytosol. ATP:pyruvate,phosphate phosphotransferase (EC 2.7.9.1), encoded by NOEMGP_21845. KEGG R00206; MetaNetX MNXR103107.
- H+ + Oxaloacetate -> CO2 + Pyruvate in the cytosol. oxaloacetate carboxy-lyase (pyruvate-forming) (EC 1.1.1.38), encoded by NOEMGP_03755 or NOEMGP_09870 or NOEMGP_18310 or NOEMGP_00400. KEGG R00217; MetaNetX MNXR102097.